Cell Envelope Biosynthesis in Escherichia coli str. K-12 substr. MG1655
Subsystem of iJR904 (JBEI/jqmm), a genome-scale metabolic model of Escherichia coli str. K-12 substr. MG1655. It holds 80 reactions and 64 genes.

1. ADP D glycero D manno heptose epimerase (AGMHE), EC 5.1.3.20
   ADP D glycero D manno heptose → ADP L glycero D manno heptose  (cytosol)
   Genes: rfaD

2. D alanine D alanine ligase reversible (ALAALAr), EC 6.3.2.4
   2 D Alanine + ATP ⇌ ADP + D Alanyl D alanine + H + Phosphate  (cytosol)
   Genes: ddlA or ddlB

3. UDP N acetylmuramoyl L alanyl D glutamyl meso 2 6 diaminopimeloyl D alanyl D alanine synthetase (UGMDDS), EC 6.3.2.15
   D Alanyl D alanine + ATP + UDP N acetylmuramoyl L alanyl D gamma glutamyl meso 2 6 diaminopimelate → ADP + H + Phosphate + UDP N acetylmuramoyl L alanyl D glutamyl meso 2 6 diaminopimeloyl D alanyl D alanine  (cytosol)
   Genes: murF

4. phospho N acetylmuramoyl pentapeptide transferase meso 2 6 diaminopimelate (PAPPT3), EC 2.7.8.13
   Undecaprenyl phosphate + UDP N acetylmuramoyl L alanyl D glutamyl meso 2 6 diaminopimeloyl D alanyl D alanine → Undecaprenyl diphospho N acetylmuramoyl L alanyl D glutamyl meso 2 6 diaminopimeloyl D alanyl D alanine + UMP  (cytosol)
   Genes: mraY

5. UDP N acetylglucosamine N acetylmuramyl pentapeptide pyrophosphoryl undecaprenol N acetylglucosamine transferase (UAGPT3), EC 2.4.1.227
   UDP N acetyl D glucosamine + Undecaprenyl diphospho N acetylmuramoyl L alanyl D glutamyl meso 2 6 diaminopimeloyl D alanyl D alanine → H + Undecaprenyl diphospho N acetylmuramoyl N acetylglucosamine L ala D glu meso 2 6 diaminopimeloyl D ala D ala + UDP  (cytosol)
   Genes: murG

6. Peptidoglycan subunit synthesis (PPTGS)
   Undecaprenyl diphospho N acetylmuramoyl N acetylglucosamine L ala D glu meso 2 6 diaminopimeloyl D ala D ala → H + Peptidoglycan subunit of Escherichia coli + Undecaprenyl diphosphate  (cytosol)

7. undecaprenyl diphosphatase (UDCPDP), EC 3.6.1.27
   H2O + Undecaprenyl diphosphate → H + Phosphate + Undecaprenyl phosphate  (cytosol)

8. UDP N acetylglucosamineundecaprenylphosphate N acetylglucosamine 1 phosphate transferase (ACGAMT)
   UDP N acetyl D glucosamine + Undecaprenyl phosphate → UMP + Undecaprenyl diphospho N acetyl glucosamine  (cytosol)
   Genes: wecA

9. UDP N acetyl D mannosaminuronic acid transferase (ACMAMUT), EC 2.4.1.180
   UDP N acetyl D mannosaminouronate + Undecaprenyl diphospho N acetyl glucosamine → H + UDP + Undecaprenyl diphospho N acetylglucosamine N acetylmannosaminuronate  (cytosol)
   Genes: rffM

10. dTDP N 4 acetamido 4 6 dideoxy D galactose transferase (AADDGT), EC 2.4.1.325
   dTDP 4 acetamido 4 6 dideoxy D galactose + Undecaprenyl diphospho N acetylglucosamine N acetylmannosaminuronate → dTDP + H + Undecaprenyl diphospho N acetylglucosamine N acetylmannosaminuronate N acetamido 4 6 dideoxy D galactose  (cytosol)
   Genes: wzyE

11. ECA polymerization Ecoli (ECAP_EC)
   Undecaprenyl diphospho N acetylglucosamine N acetylmannosaminuronate N acetamido 4 6 dideoxy D galactose → Enterobacterial common antigen polysaccharide Ecoli + H + Undecaprenyl diphosphate  (cytosol)

12. glucosamine 1 phosphate N acetyltransferase (G1PACT), EC 2.3.1.157
   Acetyl CoA + D Glucosamine 1 phosphate → N Acetyl D glucosamine 1 phosphate + CoA + H  (cytosol)
   Genes: glmU

13. UDP N acetylglucosamine diphosphorylase (UAGDP), EC 2.7.7.23
   N Acetyl D glucosamine 1 phosphate + H + UTP → Diphosphate + UDP N acetyl D glucosamine  (cytosol)
   Genes: glmU

14. UDP N acetylglucosamine 2 epimerase (UAG2Ei), EC 5.1.3.14
   UDP N acetyl D glucosamine → UDP N acetyl D mannosamine  (cytosol)
   Genes: wecB

15. UDP N acetyl D mannosamine oxidoreductase (UACMAMO), EC 1.1.1.336
   H2O + 2 NAD+ + UDP N acetyl D mannosamine → 3 H + 2 Nicotinamide adenine dinucleotide reduced + UDP N acetyl D mannosaminouronate  (cytosol)
   Genes: wecC

16. UDP N acetylglucosamine acyltransferase (UAGAAT), EC 2.3.1.129
   R 3 Hydroxytetradecanoyl acyl carrier protein + UDP N acetyl D glucosamine ⇌ acyl carrier protein + UDP 3 O 3 hydroxytetradecanoyl N acetylglucosamine  (cytosol)
   Genes: lpxA

17. acyl acyl carrier protein synthetase n C140 (AACPS1), EC 6.2.1.20
   acyl carrier protein + ATP + tetradecanoate n C140 → AMP + Myristoyl ACP n C140ACP + Diphosphate  (cytosol)
   Genes: aas

18. Endotoxin Synthesis myristoyl transferase (EDTXS2), EC 2.3.1.243
   KDO 2 lipid IV A with laurate + Myristoyl ACP n C140ACP → acyl carrier protein + KDO 2 lipid A  (cytosol)
   Genes: lpxM

19. acyl acyl carrier protein synthetase n C141 (AACPS2), EC 6.2.1.20
   acyl carrier protein + ATP + tetradecenoate n C141 → AMP + Diphosphate + cis tetradec 7 enoyl acyl carrier protein n C141  (cytosol)
   Genes: aas

20. acyl acyl carrier protein synthetase n C160 (AACPS3), EC 6.2.1.20
   acyl carrier protein + ATP + Hexadecanoate n C160 → AMP + Palmitoyl ACP n C160ACP + Diphosphate  (cytosol)
   Genes: aas

21. acyl acyl carrier protein synthetase n C161 (AACPS4), EC 6.2.1.20
   acyl carrier protein + ATP + Hexadecenoate n C161 → AMP + cis hexadec 9 enoyl acyl carrier protein n C161 + Diphosphate  (cytosol)
   Genes: aas

22. Endotoxin Synthesis palmitoleoyl ACP (EDTXS3)
   cis hexadec 9 enoyl acyl carrier protein n C161 + KDO 2 lipid IV A → acyl carrier protein + KDO 2 lipid IV A with palmitoleoyl  (cytosol)
   Genes: lpxP

23. acyl acyl carrier protein synthetase n C181 (AACPS5), EC 6.2.1.20
   acyl carrier protein + ATP + octadecenoate n C181 → AMP + cis octadec 11 enoyl acyl carrier protein n C181 + Diphosphate  (cytosol)
   Genes: aas

24. Endotoxin Synthesis myristoyl transferase (EDTXS4)
   KDO 2 lipid IV A with palmitoleoyl + Myristoyl ACP n C140ACP → acyl carrier protein + cold adapted KDO 2 lipid A  (cytosol)
   Genes: lpxM

25. Lipopolysaccharide synthesis Ecoli (LPSSYN_EC)
   3 ADP L glycero D manno heptose + 2 CDPethanolamine + 3 CMP 3 deoxy D manno octulosonate + KDO 2 lipid A + 2 UDPglucose → 3 ADP + 2 CDP + 3 CMP + 10 H + lipopolysaccharide Ecoli + 2 UDP  (cytosol)
   Genes: waaC and waaF and waaG and waaO and waaJ and waaL

26. UDP 3 O acetylglucosamine deacetylase (UHGADA), EC 3.5.1.108
   H2O + UDP 3 O 3 hydroxytetradecanoyl N acetylglucosamine → Acetate + UDP 3 O 3 hydroxytetradecanoyl D glucosamine  (cytosol)
   Genes: lpxC

27. UDP 3 O 3 hydroxymyristoyl glucosamine acyltransferase (U23GAAT), EC 2.3.1.191
   R 3 Hydroxytetradecanoyl acyl carrier protein + UDP 3 O 3 hydroxytetradecanoyl D glucosamine → acyl carrier protein + H + UDP 2 3 bis 3 hydroxytetradecanoyl glucosamine  (cytosol)
   Genes: lpxD

28. Lipid A disaccaride synthase (LPADSS), EC 2.4.1.182
   2 3 Bis 3 hydroxytetradecanoyl beta D glucosaminyl 1 phosphate + UDP 2 3 bis 3 hydroxytetradecanoyl glucosamine → H + Lipid A Disaccharide + UDP  (cytosol)
   Genes: lpxB

29. Tetraacyldisaccharide 4 kinase (TDSK), EC 2.7.1.130
   ATP + Lipid A Disaccharide → ADP + H + 2 3 2 3 Tetrakis beta hydroxymyristoyl D glucosaminyl 1 6 beta D glucosamine 1 4 bisphosphate  (cytosol)
   Genes: lpxK

30. 3 deoxy D manno octulosonic acid transferase (MOAT), EC 2.4.99.12
   CMP 3 deoxy D manno octulosonate + 2 3 2 3 Tetrakis beta hydroxymyristoyl D glucosaminyl 1 6 beta D glucosamine 1 4 bisphosphate → CMP + H + KDO lipid IV A  (cytosol)
   Genes: waaA

31. 3 deoxy D manno octulosonic acid transferase (MOAT2), EC 2.4.99.13
   CMP 3 deoxy D manno octulosonate + KDO lipid IV A → CMP + H + KDO 2 lipid IV A  (cytosol)
   Genes: waaA

32. Endotoxin Synthesis lauroyl transferase (EDTXS1), EC 2.3.1.241
   Dodecanoyl ACP n C120ACP + KDO 2 lipid IV A → acyl carrier protein + KDO 2 lipid IV A with laurate  (cytosol)
   Genes: lpxL

33. UDP sugar hydrolase (USHD), EC 3.6.1.54
   H2O + UDP 2 3 bis 3 hydroxytetradecanoyl glucosamine → 2 H + 2 3 Bis 3 hydroxytetradecanoyl beta D glucosaminyl 1 phosphate + UMP  (cytosol)
   Genes: ushA

34. UDP N acetylglucosamine 1 carboxyvinyltransferase (UAGCVT), EC 2.5.1.7
   Phosphoenolpyruvate + UDP N acetyl D glucosamine → Phosphate + UDP N acetyl 3 O 1 carboxyvinyl D glucosamine  (cytosol)
   Genes: murA

35. UDP N acetylenolpyruvoylglucosamine reductase (UAPGR), EC 1.1.1.158
   H + Nicotinamide adenine dinucleotide phosphate reduced + UDP N acetyl 3 O 1 carboxyvinyl D glucosamine → NADP+ + UDP N acetylmuramate  (cytosol)
   Genes: murB

36. UDP N acetylmuramoyl L alanine synthetase (UAMAS), EC 6.3.2.8
   L Alanine + ATP + UDP N acetylmuramate → ADP + H + Phosphate + UDP N acetylmuramoyl L alanine  (cytosol)
   Genes: murC

37. UDP N acetylmuramoyl L alanyl D glutamate synthetase (UAMAGS), EC 6.3.2.9
   ATP + D Glutamate + UDP N acetylmuramoyl L alanine → ADP + H + Phosphate + UDP N acetylmuramoyl L alanyl D glutamate  (cytosol)
   Genes: murD

38. UDP N acetylmuramoyl L alanyl D glutamyl meso 2 6 diaminopimelate synthetase (UAAGDS), EC 6.3.2.13
   meso 2 6 Diaminoheptanedioate + ATP + UDP N acetylmuramoyl L alanyl D glutamate → ADP + H + Phosphate + UDP N acetylmuramoyl L alanyl D gamma glutamyl meso 2 6 diaminopimelate  (cytosol)
   Genes: murE

39. glucose 1 phosphate thymidylyltransferase (G1PTT), EC 2.7.7.24
   dTTP + D Glucose 1 phosphate + H → dTDPglucose + Diphosphate  (cytosol)
   Genes: rfbA or rffH

40. dTDPglucose 4 6 dehydratase (TDPGDH), EC 4.2.1.46
   dTDPglucose → dTDP 4 dehydro 6 deoxy D glucose + H2O  (cytosol)
   Genes: rfbB or rffG

41. dTDP 4 amino 4 6 dideoxy D glucose transaminase (TDPAGTA), EC 2.6.1.33
   dTDP 4 dehydro 6 deoxy D glucose + L Glutamate → 2 Oxoglutarate + dTDP 4 amino 4 6 dideoxy D glucose  (cytosol)
   Genes: wecE

42. dTDP 4 amino 4 6 dideoxy D glucose acetyltransferase (TDPADGAT), EC 2.3.1.210
   Acetyl CoA + dTDP 4 amino 4 6 dideoxy D glucose → CoA + dTDP 4 acetamido 4 6 dideoxy D galactose + H  (cytosol)
   Genes: rffC

43. dTDP 4 dehydrorhamnose 3 5 epimerase (TDPDRE), EC 5.1.3.13
   dTDP 4 dehydro 6 deoxy D glucose → dTDP 4 dehydro 6 deoxy L mannose  (cytosol)
   Genes: rfbC

44. dTDP 4 dehydrorhamnose reductase (TDPDRR), EC 1.1.1.133
   dTDP 4 dehydro 6 deoxy L mannose + H + Nicotinamide adenine dinucleotide phosphate reduced → dTDP L rhamnose + NADP+  (cytosol)
   Genes: rfbD

45. UTP glucose 1 phosphate uridylyltransferase irreversible (GALUi), EC 2.7.7.9
   D Glucose 1 phosphate + H + UTP → Diphosphate + UDPglucose  (cytosol)
   Genes: galU or galF

46. UDPglucose 6 dehydrogenase (UDPGD), EC 1.1.1.22
   H2O + 2 NAD+ + UDPglucose → 3 H + 2 Nicotinamide adenine dinucleotide reduced + UDP D glucuronate  (cytosol)
   Genes: ugd

47. GDP 4 dehydro 6 deoxy D mannose epimerase (GDMANE), EC 5
   GDP 4 dehydro 6 deoxy D mannose → GDP 4 oxo L fucose  (cytosol)
   Genes: fcl

48. glutamine fructose 6 phosphate transaminase (GF6PTA), EC 2.6.1.16
   D Fructose 6 phosphate + L Glutamine → D Glucosamine 6 phosphate + L Glutamate  (cytosol)
   Genes: glmS

49. phosphoglucosamine mutase (PGAMT), EC 5.4.2.10
   D Glucosamine 1 phosphate ⇌ D Glucosamine 6 phosphate  (cytosol)
   Genes: glmM

50. glutamate racemase (GLUR), EC 5.1.1.3
   D Glutamate ⇌ L Glutamate  (cytosol)
   Genes: murI

51. GDP D mannose dehydratase (GMAND), EC 4.2.1.47
   GDP D mannose → GDP 4 dehydro 6 deoxy D mannose + H2O  (cytosol)
   Genes: gmd

52. GDP 4 oxo L fucose reductase (GOFUCR), EC 1.1.1.271
   GDP 4 oxo L fucose + H + Nicotinamide adenine dinucleotide phosphate reduced → GDP L fucose + NADP+  (cytosol)
   Genes: fcl

53. Glycerophosphodiester phosphodiesterase Glycerophosphoserine (GPDDA3), EC 3.1.4.46
   Glycerophosphoserine + H2O → Glycerol 3 phosphate + H + L Serine  (cytosol)
   Genes: glpQ

54. Glycerophosphodiester phosphodiesterase Glycerophosphoinositol (GPDDA5), EC 3.1.4.46
   sn Glycero 3 phospho 1 inositol + H2O → Glycerol 3 phosphate + H + myo Inositol  (cytosol)
   Genes: glpQ

55. 3 deoxy D manno octulosonic acid 8 phosphate synthase (KDOPS), EC 4.1.2.16
   D Arabinose 5 phosphate + H2O + Phosphoenolpyruvate → 3 Deoxy D manno octulosonate 8 phosphate + Phosphate  (cytosol)
   Genes: kdsA

56. 3 deoxy manno octulosonate 8 phosphatase (KDOPP), EC 3.1.3.45
   H2O + 3 Deoxy D manno octulosonate 8 phosphate → 3 Deoxy D manno 2 octulosonate + Phosphate  (cytosol)

57. 3 deoxy manno octulosonate cytidylyltransferase (KDOCT2), EC 2.7.7.38
   CTP + 3 Deoxy D manno 2 octulosonate → CMP 3 deoxy D manno octulosonate + Diphosphate  (cytosol)
   Genes: kdsB

58. mannose 1 phosphate guanylyltransferase GDP (MAN1PT2), EC 2.7.7.22
   GDP + H + D Mannose 1 phosphate → GDP D mannose + Phosphate  (cytosol)
   Genes: cpsB

59. myo inositol 1 phosphatase (MI1PP), EC 3.1.3.25
   H2O + 1D myo Inositol 1 phosphate → myo Inositol + Phosphate  (cytosol)
   Genes: suhB

60. ethanolamine phosphotransferase (PEPT_EC), EC 2.7.8.1
   CMP + H + 0.02 Phosphatidylethanolamine ecoli ⇌ 0.02 1 2 Diacylglycerol Ecoli + CDPethanolamine  (cytosol)

61. Diacylglycerol kinase (DAGK_EC), EC 2.7.1.107
   0.02 1 2 Diacylglycerol Ecoli + ATP → ADP + H + 0.02 phosphatidate Ecoli  (cytosol)
   Genes: dgkA

62. Phosphatidate phosphatase (PAPA_EC), EC 3.1.3.4
   H2O + 0.02 phosphatidate Ecoli → 0.02 1 2 Diacylglycerol Ecoli + Phosphate  (cytosol)

63. Phospholipase A phosphatidylglycerol (PLIPA1)
   H2O + 0.02 Phosphatidylglycerol Ecoli → 0.02 acyl glycerophosphoglycerol Ecoli + H + 0.36 Hexadecanoate n C160 + 0.07 Hexadecenoate n C161 + 0.5 octadecenoate n C181 + 0.02 tetradecanoate n C140 + 0.05 tetradecenoate n C141  (cytosol)
   Genes: pldA

64. Lysophospholipase L acyl glycerophosphoglycerol (LPLIPA1)
   0.02 acyl glycerophosphoglycerol Ecoli + H2O → Glycerophosphoglycerol + H + 0.36 Hexadecanoate n C160 + 0.07 Hexadecenoate n C161 + 0.5 octadecenoate n C181 + 0.02 tetradecanoate n C140 + 0.05 tetradecenoate n C141  (cytosol)
   Genes: pldB

65. Glycerophosphodiester phosphodiesterase Glycerophosphoglycerol (GPDDA4), EC 3.1.4.46
   Glycerophosphoglycerol + H2O → Glycerol + Glycerol 3 phosphate + H  (cytosol)
   Genes: glpQ

66. Lysophospholipase L acyl transfer to phosphatidylglycerol (LPLIPA6)
   0.02 acyl glycerophosphoglycerol Ecoli + 0.02 Phosphatidylglycerol Ecoli → 0.02 acyl phosphatidylglycerol Ecoli + Glycerophosphoglycerol  (cytosol)
   Genes: pldB

67. Phosphlipase A phosphatidylethanolamine (PLIPA2)
   H2O + 0.02 Phosphatidylethanolamine ecoli → 0.02 acyl glycerophosphoethanolamine Ecoli + H + 0.36 Hexadecanoate n C160 + 0.07 Hexadecenoate n C161 + 0.5 octadecenoate n C181 + 0.02 tetradecanoate n C140 + 0.05 tetradecenoate n C141  (cytosol)
   Genes: pldA

68. Lysophospholipase L acyl glycerophosphoethanolamine (LPLIPA2)
   0.02 acyl glycerophosphoethanolamine Ecoli + H2O → sn Glycero 3 phosphoethanolamine + H + 0.36 Hexadecanoate n C160 + 0.07 Hexadecenoate n C161 + 0.5 octadecenoate n C181 + 0.02 tetradecanoate n C140 + 0.05 tetradecenoate n C141  (cytosol)
   Genes: pldB

69. Glycerophosphodiester phosphodiesterase Glycerophosphoethanolamine (GPDDA2), EC 3.1.4.46
   sn Glycero 3 phosphoethanolamine + H2O → Ethanolamine + Glycerol 3 phosphate + H  (cytosol)
   Genes: glpQ

70. Ethanolamine ammonia lyase (ETHAAL), EC 4.3.1.7
   Ethanolamine → Acetaldehyde + Ammonium  (cytosol)
   Genes: eutC and eutB

71. Lysophospholipase L acyl transfer to phosphatidylglycerol (LPLIPA4)
   0.02 acyl glycerophosphoethanolamine Ecoli + 0.02 Phosphatidylglycerol Ecoli → 0.02 acyl phosphatidylglycerol Ecoli + sn Glycero 3 phosphoethanolamine  (cytosol)
   Genes: pldB

72. Phospholipase A phosphatidylcholine (PLIPA3)
   H2O + 0.02 Phosphatidylcholine Ecoli → 0.02 acyl glycerophosphocholine + H + 0.36 Hexadecanoate n C160 + 0.07 Hexadecenoate n C161 + 0.5 octadecenoate n C181 + 0.02 tetradecanoate n C140 + 0.05 tetradecenoate n C141  (cytosol)
   Genes: pldA

73. Lysophospholipase L acyl glycerophosphocholine (LPLIPA3)
   0.02 acyl glycerophosphocholine + H2O → sn Glycero 3 phosphocholine + H + 0.36 Hexadecanoate n C160 + 0.07 Hexadecenoate n C161 + 0.5 octadecenoate n C181 + 0.02 tetradecanoate n C140 + 0.05 tetradecenoate n C141  (cytosol)
   Genes: pldB

74. Glycerophosphodiester phosphodiesterase Glycerophosphocholine (GPDDA1), EC 3.1.4.46
   sn Glycero 3 phosphocholine + H2O → Choline + Glycerol 3 phosphate + H  (cytosol)
   Genes: glpQ

75. Lysophospholipase L acyl transfer to phosphatidylglycerol (LPLIPA5)
   0.02 acyl glycerophosphocholine + 0.02 Phosphatidylglycerol Ecoli → 0.02 acyl phosphatidylglycerol Ecoli + sn Glycero 3 phosphocholine  (cytosol)
   Genes: pldB

76. sedoheptulose 7 phosphate isomerase (S7PI), EC 5.3.1.28
   Sedoheptulose 7 phosphate → D Glycero D manno heptose 7 phosphate  (cytosol)
   Genes: gmhA

77. D glycero D manno heptose 7 phosphate kinase (GMHEPK)
   ATP + D Glycero D manno heptose 7 phosphate → ADP + D Glycero D manno heptose 1 7 bisphosphate + H  (cytosol)
   Genes: hldE

78. D glycero D manno heptose 1 7 bisphosphate phosphatase (GMHEPPA)
   D Glycero D manno heptose 1 7 bisphosphate + H2O → D Glycero D manno heptose 1 phosphate + Phosphate  (cytosol)
   Genes: gmhB

79. D glycero D manno hepose 1 phosphate adenyltransferase (GMHEPAT), EC 2.7.7.70
   ATP + D Glycero D manno heptose 1 phosphate + H → ADP D glycero D manno heptose + Diphosphate  (cytosol)
   Genes: hldE

80. UDPgalactopyranose mutase (UDPGALM), EC 5.4.99.9
   UDPgalactose → UDP D galacto 1 4 furanose  (cytosol)
   Genes: glf